blankName (saracardoso/Metabolic_Models): Estrogen metabolism
Organism: Homo sapiens
62 reactions and 71 genes.

- 2 H+ + O2 + testosterone → 19-hydroxytestosterone + H2O in the cytosol. MAR02029 (EC 1.14.14.1), encoded by CYP3A43 or CYP2D6 or CYP3A5 or CYP2C18 or CYP2E1 or CYP2J2 or CYP19A1 or CYP1B1 or CYP2C9 or CYP2C8 or CYP1A1 or CYP1A2 or CYP4B1 or CYP2U1 or CYP3A4 or CYP3A7 or CYP2C19 or CYP2S1 or CYP4F11 or CYP4Z1 or CYP4F12 or CYP4X1 or CYP4F8 or CYP2B6 or CYP2F1 or CYP2A13 or CYP2A7 or CYP2A6 or CYP3A7-CYP3A51P. Closed in the default model.
- 19-hydroxytestosterone + 2 H+ + O2 → 19-oxo-testosterone + 2 H2O in the cytosol. MAR02030 (EC 1.14.14.1), encoded by CYP3A43 or CYP2D6 or CYP3A5 or CYP2C18 or CYP2E1 or CYP2J2 or CYP19A1 or CYP1B1 or CYP2C9 or CYP2C8 or CYP1A1 or CYP1A2 or CYP4B1 or CYP2U1 or CYP3A4 or CYP3A7 or CYP2C19 or CYP2S1 or CYP4F11 or CYP4Z1 or CYP4F12 or CYP4X1 or CYP4F8 or CYP2B6 or CYP2F1 or CYP2A13 or CYP2A7 or CYP2A6 or CYP3A7-CYP3A51P. Closed in the default model.
- 19-oxo-testosterone + NADPH + O2 → estradiol-17beta + formate + H2O + NADP+ in the cytosol. MAR02031 (EC 1.14.14.1), encoded by CYP3A43 or CYP2D6 or CYP3A5 or CYP2C18 or CYP2E1 or CYP2J2 or CYP19A1 or CYP1B1 or CYP2C9 or CYP2C8 or CYP1A1 or CYP1A2 or CYP4B1 or CYP2U1 or CYP3A4 or CYP3A7 or CYP2C19 or CYP2S1 or CYP4F11 or CYP4Z1 or CYP4F12 or CYP4X1 or CYP4F8 or CYP2B6 or CYP2F1 or CYP2A13 or CYP2A7 or CYP2A6 or CYP3A7-CYP3A51P. Closed in the default model.
- estradiol-17beta + H+ + NADPH + O2 → 2-hydroxyestradiol-17beta + H2O + NADP+ in the cytosol. MAR02042 (EC 1.14.14.1), encoded by CYP3A43 or CYP2D6 or CYP3A5 or CYP2C18 or CYP2E1 or CYP2J2 or CYP19A1 or CYP1B1 or CYP2C9 or CYP2C8 or CYP1A1 or CYP1A2 or CYP4B1 or CYP2U1 or CYP3A4 or CYP3A7 or CYP2C19 or CYP2S1 or CYP4F11 or CYP4Z1 or CYP4F12 or CYP4X1 or CYP4F8 or CYP2B6 or CYP2F1 or CYP2A13 or CYP2A7 or CYP2A6. PMID 9380738.
- 2-hydroxyestradiol-17beta + SAM ⇌ 2-methoxyestradiol-17beta + H+ + SAH in the cytosol. MAR02045 (EC 2.1.1.6), encoded by COMT or LRRC51 or TOMT. PMID 11559542.
- estradiol-17beta + H+ + NADPH + O2 → 4-hydroxy-17beta-estradiol + H2O + NADP+ in the cytosol. MAR02046 (EC 1.14.13.67), encoded by CYP3A4. PMID 1449532, 9380738, 9380738, 1449532, 1449532, 9380738, 9380738, 1449532. Closed in the default model.
- 4-hydroxy-17beta-estradiol + SAM → 4-methoxy-17beta-estradiol + H+ + SAH in the cytosol. MAR02048 (EC 2.1.1.6), encoded by COMT or LRRC51 or TOMT. PMID 9380738, 11559542, 11559542, 11559542, 11559542, 9380738, 9380738, 9380738. Closed in the default model.
- 4-androstene-3,17-dione + 2 H+ + O2 → 19-hydroxyandrostenedione + H2O in the cytosol. MAR02032 (EC 1.14.14.1), encoded by CYP3A43 or CYP2D6 or CYP3A5 or CYP2C18 or CYP2E1 or CYP2J2 or CYP19A1 or CYP1B1 or CYP2C9 or CYP2C8 or CYP1A1 or CYP1A2 or CYP4B1 or CYP2U1 or CYP3A4 or CYP3A7 or CYP2C19 or CYP2S1 or CYP4F11 or CYP4Z1 or CYP4F12 or CYP4X1 or CYP4F8 or CYP2B6 or CYP2F1 or CYP2A13 or CYP2A7 or CYP2A6 or CYP3A7-CYP3A51P.
- 19-hydroxyandrostenedione + 2 H+ + O2 → 19-oxoandrostenedione + 2 H2O in the cytosol. MAR02033 (EC 1.14.14.1), encoded by CYP3A43 or CYP2D6 or CYP3A5 or CYP2C18 or CYP2E1 or CYP2J2 or CYP19A1 or CYP1B1 or CYP2C9 or CYP2C8 or CYP1A1 or CYP1A2 or CYP4B1 or CYP2U1 or CYP3A4 or CYP3A7 or CYP2C19 or CYP2S1 or CYP4F11 or CYP4Z1 or CYP4F12 or CYP4X1 or CYP4F8 or CYP2B6 or CYP2F1 or CYP2A13 or CYP2A7 or CYP2A6 or CYP3A7-CYP3A51P.
- 19-oxoandrostenedione + NADPH + O2 → estrone + formate + H2O + NADP+ in the cytosol. MAR02034 (EC 1.14.14.1), encoded by CYP3A43 or CYP2D6 or CYP3A5 or CYP2C18 or CYP2E1 or CYP2J2 or CYP19A1 or CYP1B1 or CYP2C9 or CYP2C8 or CYP1A1 or CYP1A2 or CYP4B1 or CYP2U1 or CYP3A4 or CYP3A7 or CYP2C19 or CYP2S1 or CYP4F11 or CYP4Z1 or CYP4F12 or CYP4X1 or CYP4F8 or CYP2B6 or CYP2F1 or CYP2A13 or CYP2A7 or CYP2A6 or CYP3A7-CYP3A51P.
- estrone + H+ + NADPH → estradiol-17beta + NADP+ in the cytosol. MAR02036 (EC 1.1.1.62), encoded by HSD17B6 or HSD17B2 or HSD17B1 or HSD17B7 or HSD17B12 or HSD17B11 or HSD17B8. PMID 19027824.
- estrone + PAPS → estrone 3-sulfate + H+ + PAP in the cytosol. MAR02037 (EC 2.8.2.4), encoded by SULT1E1 or SULT1A1 or SULT1A3.
- estrone 3-sulfate + H2O → estrone + H+ + sulfate in the cytosol. MAR02038 (EC 3.1.6.1, 3.1.6.2), encoded by ARSD or STS or ARSL. Closed in the default model.
- estrone + H+ + NADPH + O2 → 4-hydroxyestrone + H2O + NADP+ in the cytosol. MAR02049 (EC 1.14.13.67), encoded by CYP3A4. PMID 9380738, 1449532, 9380738, 9380738, 9380738, 1449532, 1449532, 1449532. Closed in the default model.
- 4-hydroxyestrone + SAM → 4-methoxyestrone + H+ + SAH in the cytosol. MAR02052 (EC 2.1.1.6), encoded by COMT or LRRC51 or TOMT. PMID 9380738, 11559542, 11559542, 11559542, 9380738, 11559542, 9380738, 9380738. Closed in the default model.
- 4-hydroxyestrone + H+ + H2O2 → estrone-3,4-semiquinone + 2 H2O in the cytosol. MAR02076 (EC 1.11.1.7, 1.11.1.8, 1.11.2.2), encoded by MPO or TPO or PRDX6 or EPX or LPO. Closed in the default model.
- estrone-3,4-semiquinone + O2 → estrone-3,4-quinone + H+ + O2- in the cytosol. MAR02079, no gene assigned. PMID 9380738, 9380738, 9380738. Closed in the default model.
- estrone + H+ + NADPH + O2 → 16alpha-hydroxyestrone + H2O + NADP+ in the cytosol. MAR02053 (EC 1.14.14.1), encoded by CYP3A43 or CYP2D6 or CYP3A5 or CYP2C18 or CYP2E1 or CYP2J2 or CYP19A1 or CYP1B1 or CYP2C9 or CYP2C8 or CYP1A1 or CYP1A2 or CYP4B1 or CYP2U1 or CYP3A4 or CYP3A7 or CYP2C19 or CYP2S1 or CYP4F11 or CYP4Z1 or CYP4F12 or CYP4X1 or CYP4F8 or CYP2B6 or CYP2F1 or CYP2A13 or CYP2A7 or CYP2A6. PMID 12038704, 10337002.
- estrone + H+ + NADPH + O2 → 2-hydroxyestrone + H2O + NADP+ in the cytosol. MAR02055 (EC 1.14.13.67), encoded by CYP3A4. PMID 9380738, 1449532, 9380738, 1449532, 9380738, 1449532, 9380738, 1449532.
- 2-hydroxyestrone + SAM → 2-methoxyestrone + H+ + SAH in the cytosol. MAR02058 (EC 2.1.1.6), encoded by COMT or LRRC51 or TOMT. PMID 11559542, 9380738, 11559542, 9380738, 9380738, 11559542, 11559542, 9380738. Closed in the default model.
- 2-hydroxyestrone + H+ + H2O2 → estrone-2,3-semiquinone + 2 H2O in the cytosol. MAR02061 (EC 1.11.1.7, 1.11.1.8, 1.11.2.2), encoded by MPO or TPO or PRDX6 or EPX or LPO. Closed in the default model.
- estrone-2,3-semiquinone + O2 → estrone-2,3-quinone + H+ + O2- in the cytosol. MAR02064, no gene assigned. PMID 9380738, 9380738, 9380738. Closed in the default model.
- estradiol-17beta + H+ + NADPH + O2 → 2-hydroxyestradiol-17beta + H2O + NADP+ in the endoplasmic reticulum. MAR02043 (EC 1.14.14.1), encoded by CYP3A43 or CYP2D6 or CYP3A5 or CYP2C18 or CYP2E1 or CYP2J2 or CYP19A1 or CYP1B1 or CYP2C9 or CYP2C8 or CYP1A1 or CYP1A2 or CYP4B1 or CYP2U1 or CYP3A4 or CYP3A7 or CYP2C19 or CYP2S1 or CYP4F11 or CYP4Z1 or CYP4F12 or CYP4X1 or CYP4F8 or CYP2B6 or CYP2F1 or CYP2A13 or CYP2A7 or CYP2A6. PMID 9380738. Closed in the default model.
- 2-hydroxy-3-methoxy-17beta-estradiol + H+ + SAH → 2-hydroxyestradiol-17beta + SAM in the cytosol. MAR02044 (EC 2.1.1.6), encoded by COMT or LRRC51 or TOMT. PMID 9380738, 11559542, 9380738, 11559542, 11559542, 9380738, 9380738, 11559542. Closed in the default model.
- estradiol-17beta + H+ + NADPH + O2 → 4-hydroxy-17beta-estradiol + H2O + NADP+ in the endoplasmic reticulum. MAR02047 (EC 1.14.13.67), encoded by CYP3A4. PMID 1449532, 9380738, 9380738, 1449532, 1449532, 9380738, 9380738, 1449532. Closed in the default model.
- estrone + H+ + NADPH + O2 → 4-hydroxyestrone + H2O + NADP+ in the endoplasmic reticulum. MAR02051 (EC 1.14.13.67), encoded by CYP3A4. PMID 9380738, 1449532, 9380738, 9380738, 9380738, 1449532, 1449532, 1449532. Closed in the default model.
- 4-hydroxyestrone + H+ + H2O2 → estrone-3,4-semiquinone + 2 H2O in the endoplasmic reticulum. MAR02078 (EC 1.11.1.7, 1.11.1.8, 1.11.2.2), encoded by MPO or TPO or PRDX6 or EPX or LPO. Closed in the default model.
- estrone + H+ + NADPH + O2 → 16alpha-hydroxyestrone + H2O + NADP+ in the endoplasmic reticulum. MAR02054 (EC 1.14.14.1), encoded by CYP3A43 or CYP2D6 or CYP3A5 or CYP2C18 or CYP2E1 or CYP2J2 or CYP19A1 or CYP1B1 or CYP2C9 or CYP2C8 or CYP1A1 or CYP1A2 or CYP4B1 or CYP2U1 or CYP3A4 or CYP3A7 or CYP2C19 or CYP2S1 or CYP4F11 or CYP4Z1 or CYP4F12 or CYP4X1 or CYP4F8 or CYP2B6 or CYP2F1 or CYP2A13 or CYP2A7 or CYP2A6. PMID 12038704, 10337002. Closed in the default model.
- estrone + H+ + NADPH + O2 → 2-hydroxyestrone + H2O + NADP+ in the endoplasmic reticulum. MAR02057 (EC 1.14.13.67), encoded by CYP3A4. PMID 9380738, 1449532, 9380738, 1449532, 9380738, 1449532, 9380738, 1449532. Closed in the default model.
- 2-hydroxyestrone + SAM → 2-methoxyestrone + H+ + SAH in the endoplasmic reticulum. MAR02059 (EC 2.1.1.6), encoded by COMT or LRRC51 or TOMT. PMID 11559542, 9380738, 11559542, 9380738, 9380738, 11559542, 11559542, 9380738. Closed in the default model.
- 2-hydroxyestrone + H+ + H2O2 → estrone-2,3-semiquinone + 2 H2O in the endoplasmic reticulum. MAR02063 (EC 1.11.1.7, 1.11.1.8, 1.11.2.2), encoded by MPO or TPO or PRDX6 or EPX or LPO. Closed in the default model.
- 2-hydroxy-3-methoxyestrone + H+ + SAH → 2-hydroxyestrone + SAM in the cytosol. MAR02060 (EC 2.1.1.6), encoded by COMT or LRRC51 or TOMT. PMID 9380738, 9380738, 11559542, 11559542, 9380738, 9380738, 11559542, 11559542. Closed in the default model.
- 2-hydroxyestrone-1-S-glutathione → estrone-2,3-quinone + GSH in the cytosol. MAR02068 (EC 2.5.1.18), encoded by MGST1 or GSTO2 or GSTP1 or MGST2 or GSTT2 or GSTZ1 or GSTT2B or GSTM1 or GSTM5 or GSTM3 or MGST3 or GSTO1 or HPGDS or GSTM4 or GSTA4 or GSTA3 or GSTA5 or GSTK1 or GSTM2 or GSTA1 or GSTA2. PMID 9380738, 12119004, 12119004, 12119004, 12119004, 9380738, 9380738, 9380738. Closed in the default model.
- 17beta-estradiol-3,4-quinone + GSH → 4-hydroxy-17beta-estradiol-2-S-glutathione in the cytosol. MAR02095 (EC 2.5.1.18), encoded by MGST1 or GSTO2 or GSTP1 or MGST2 or GSTT2 or GSTZ1 or GSTT2B or GSTM1 or GSTM5 or GSTM3 or MGST3 or GSTO1 or HPGDS or GSTM4 or GSTA4 or GSTA3 or GSTA5 or GSTK1 or GSTM2 or GSTA1 or GSTA2. PMID 12119004, 9380738, 9380738, 12119004, 9380738, 12119004, 9380738, 12119004. Closed in the default model.
- 17beta-estradiol-2,3-quinone + GSH → 2-hydroxy-17beta-estradiol-4-S-glutathione in the cytosol. MAR02106 (EC 2.5.1.18), encoded by MGST1 or GSTO2 or GSTP1 or MGST2 or GSTT2 or GSTZ1 or GSTT2B or GSTM1 or GSTM5 or GSTM3 or MGST3 or GSTO1 or HPGDS or GSTM4 or GSTA4 or GSTA3 or GSTA5 or GSTK1 or GSTM2 or GSTA1 or GSTA2. PMID 9705753. Closed in the default model.
- 17beta-estradiol-2,3-quinone + GSH → 2-hydroxy-17beta-estradiol-1-S-glutathione in the cytosol. MAR02110 (EC 2.5.1.18), encoded by MGST1 or GSTO2 or GSTP1 or MGST2 or GSTT2 or GSTZ1 or GSTT2B or GSTM1 or GSTM5 or GSTM3 or MGST3 or GSTO1 or HPGDS or GSTM4 or GSTA4 or GSTA3 or GSTA5 or GSTK1 or GSTM2 or GSTA1 or GSTA2. PMID 9380738. Closed in the default model.
- 2-hydroxyestrone-1-S-glutathione → estrone-2,3-quinone + GSH in the mitochondria. MAR02069 (EC 2.5.1.18), encoded by MGST1 or GSTO2 or GSTP1 or MGST2 or GSTT2 or GSTZ1 or GSTT2B or GSTM1 or GSTM5 or GSTM3 or MGST3 or GSTO1 or HPGDS or GSTM4 or GSTA4 or GSTA3 or GSTA5 or GSTK1 or GSTM2 or GSTA1 or GSTA2. PMID 9380738, 12119004, 12119004, 12119004, 12119004, 9380738, 9380738, 9380738. Closed in the default model.
- 17beta-estradiol-3,4-quinone + GSH → 4-hydroxy-17beta-estradiol-2-S-glutathione in the mitochondria. MAR02096 (EC 2.5.1.18), encoded by MGST1 or GSTO2 or GSTP1 or MGST2 or GSTT2 or GSTZ1 or GSTT2B or GSTM1 or GSTM5 or GSTM3 or MGST3 or GSTO1 or HPGDS or GSTM4 or GSTA4 or GSTA3 or GSTA5 or GSTK1 or GSTM2 or GSTA1 or GSTA2. PMID 12119004, 9380738, 9380738, 12119004, 9380738, 12119004, 9380738, 12119004. Closed in the default model.
- 17beta-estradiol-2,3-quinone + GSH → 2-hydroxy-17beta-estradiol-4-S-glutathione in the mitochondria. MAR02107 (EC 2.5.1.18), encoded by MGST1 or GSTO2 or GSTP1 or MGST2 or GSTT2 or GSTZ1 or GSTT2B or GSTM1 or GSTM5 or GSTM3 or MGST3 or GSTO1 or HPGDS or GSTM4 or GSTA4 or GSTA3 or GSTA5 or GSTK1 or GSTM2 or GSTA1 or GSTA2. PMID 9705753. Closed in the default model.
- 17beta-estradiol-2,3-quinone + GSH → 2-hydroxy-17beta-estradiol-1-S-glutathione in the mitochondria. MAR02111 (EC 2.5.1.18), encoded by MGST1 or GSTO2 or GSTP1 or MGST2 or GSTT2 or GSTZ1 or GSTT2B or GSTM1 or GSTM5 or GSTM3 or MGST3 or GSTO1 or HPGDS or GSTM4 or GSTA4 or GSTA3 or GSTA5 or GSTK1 or GSTM2 or GSTA1 or GSTA2. PMID 9380738. Closed in the default model.
- 2-hydroxyestrone-1-S-glutathione → estrone-2,3-quinone + GSH in the endoplasmic reticulum. MAR02070 (EC 2.5.1.18), encoded by MGST1 or GSTO2 or GSTP1 or MGST2 or GSTT2 or GSTZ1 or GSTT2B or GSTM1 or GSTM5 or GSTM3 or MGST3 or GSTO1 or HPGDS or GSTM4 or GSTA4 or GSTA3 or GSTA5 or GSTK1 or GSTM2 or GSTA1 or GSTA2. PMID 9380738, 12119004, 12119004, 12119004, 12119004, 9380738, 9380738, 9380738. Closed in the default model.
- 17beta-estradiol-3,4-quinone + GSH → 4-hydroxy-17beta-estradiol-2-S-glutathione in the endoplasmic reticulum. MAR02097 (EC 2.5.1.18), encoded by MGST1 or GSTO2 or GSTP1 or MGST2 or GSTT2 or GSTZ1 or GSTT2B or GSTM1 or GSTM5 or GSTM3 or MGST3 or GSTO1 or HPGDS or GSTM4 or GSTA4 or GSTA3 or GSTA5 or GSTK1 or GSTM2 or GSTA1 or GSTA2. PMID 12119004, 9380738, 9380738, 12119004, 9380738, 12119004, 9380738, 12119004. Closed in the default model.
- 17beta-estradiol-2,3-quinone + GSH → 2-hydroxy-17beta-estradiol-4-S-glutathione in the endoplasmic reticulum. MAR02108 (EC 2.5.1.18), encoded by MGST1 or GSTO2 or GSTP1 or MGST2 or GSTT2 or GSTZ1 or GSTT2B or GSTM1 or GSTM5 or GSTM3 or MGST3 or GSTO1 or HPGDS or GSTM4 or GSTA4 or GSTA3 or GSTA5 or GSTK1 or GSTM2 or GSTA1 or GSTA2. PMID 9705753. Closed in the default model.
- 17beta-estradiol-2,3-quinone + GSH → 2-hydroxy-17beta-estradiol-1-S-glutathione in the endoplasmic reticulum. MAR02112 (EC 2.5.1.18), encoded by MGST1 or GSTO2 or GSTP1 or MGST2 or GSTT2 or GSTZ1 or GSTT2B or GSTM1 or GSTM5 or GSTM3 or MGST3 or GSTO1 or HPGDS or GSTM4 or GSTA4 or GSTA3 or GSTA5 or GSTK1 or GSTM2 or GSTA1 or GSTA2. PMID 9380738. Closed in the default model.
- 2-hydroxyestrone-1-S-glutathione → estrone-2,3-quinone + GSH in the peroxisome. MAR02071 (EC 2.5.1.18), encoded by MGST1 or GSTO2 or GSTP1 or MGST2 or GSTT2 or GSTZ1 or GSTT2B or GSTM1 or GSTM5 or GSTM3 or MGST3 or GSTO1 or HPGDS or GSTM4 or GSTA4 or GSTA3 or GSTA5 or GSTK1 or GSTM2 or GSTA1 or GSTA2. PMID 9380738, 12119004, 12119004, 12119004, 12119004, 9380738, 9380738, 9380738. Closed in the default model.
- 17beta-estradiol-3,4-quinone + GSH → 4-hydroxy-17beta-estradiol-2-S-glutathione in the peroxisome. MAR02098 (EC 2.5.1.18), encoded by MGST1 or GSTO2 or GSTP1 or MGST2 or GSTT2 or GSTZ1 or GSTT2B or GSTM1 or GSTM5 or GSTM3 or MGST3 or GSTO1 or HPGDS or GSTM4 or GSTA4 or GSTA3 or GSTA5 or GSTK1 or GSTM2 or GSTA1 or GSTA2. PMID 12119004, 9380738, 9380738, 12119004, 9380738, 12119004, 9380738, 12119004. Closed in the default model.
- 17beta-estradiol-2,3-quinone + GSH → 2-hydroxy-17beta-estradiol-4-S-glutathione in the peroxisome. MAR02109 (EC 2.5.1.18), encoded by MGST1 or GSTO2 or GSTP1 or MGST2 or GSTT2 or GSTZ1 or GSTT2B or GSTM1 or GSTM5 or GSTM3 or MGST3 or GSTO1 or HPGDS or GSTM4 or GSTA4 or GSTA3 or GSTA5 or GSTK1 or GSTM2 or GSTA1 or GSTA2. PMID 9705753. Closed in the default model.
- 17beta-estradiol-2,3-quinone + GSH → 2-hydroxy-17beta-estradiol-1-S-glutathione in the peroxisome. MAR02113 (EC 2.5.1.18), encoded by MGST1 or GSTO2 or GSTP1 or MGST2 or GSTT2 or GSTZ1 or GSTT2B or GSTM1 or GSTM5 or GSTM3 or MGST3 or GSTO1 or HPGDS or GSTM4 or GSTA4 or GSTA3 or GSTA5 or GSTK1 or GSTM2 or GSTA1 or GSTA2. PMID 9380738. Closed in the default model.
- 2-hydroxyestrone-4-S-glutathione → estrone-2,3-quinone + GSH in the cytosol. MAR02072 (EC 2.5.1.18), encoded by MGST1 or GSTO2 or GSTP1 or MGST2 or GSTT2 or GSTZ1 or GSTT2B or GSTM1 or GSTM5 or GSTM3 or MGST3 or GSTO1 or HPGDS or GSTM4 or GSTA4 or GSTA3 or GSTA5 or GSTK1 or GSTM2 or GSTA1 or GSTA2. PMID 9380738. Closed in the default model.
- 2-hydroxyestrone-4-S-glutathione → estrone-2,3-quinone + GSH in the mitochondria. MAR02073 (EC 2.5.1.18), encoded by MGST1 or GSTO2 or GSTP1 or MGST2 or GSTT2 or GSTZ1 or GSTT2B or GSTM1 or GSTM5 or GSTM3 or MGST3 or GSTO1 or HPGDS or GSTM4 or GSTA4 or GSTA3 or GSTA5 or GSTK1 or GSTM2 or GSTA1 or GSTA2. PMID 9380738. Closed in the default model.
- 2-hydroxyestrone-4-S-glutathione → estrone-2,3-quinone + GSH in the endoplasmic reticulum. MAR02074 (EC 2.5.1.18), encoded by MGST1 or GSTO2 or GSTP1 or MGST2 or GSTT2 or GSTZ1 or GSTT2B or GSTM1 or GSTM5 or GSTM3 or MGST3 or GSTO1 or HPGDS or GSTM4 or GSTA4 or GSTA3 or GSTA5 or GSTK1 or GSTM2 or GSTA1 or GSTA2. PMID 9380738. Closed in the default model.
- 2-hydroxyestrone-4-S-glutathione → estrone-2,3-quinone + GSH in the peroxisome. MAR02075 (EC 2.5.1.18), encoded by MGST1 or GSTO2 or GSTP1 or MGST2 or GSTT2 or GSTZ1 or GSTT2B or GSTM1 or GSTM5 or GSTM3 or MGST3 or GSTO1 or HPGDS or GSTM4 or GSTA4 or GSTA3 or GSTA5 or GSTK1 or GSTM2 or GSTA1 or GSTA2. PMID 9380738. Closed in the default model.
- 4-hydroxyestrone-2-S-glutathione → estrone-3,4-quinone + GSH in the cytosol. MAR02083 (EC 2.5.1.18), encoded by MGST1 or GSTO2 or GSTP1 or MGST2 or GSTT2 or GSTZ1 or GSTT2B or GSTM1 or GSTM5 or GSTM3 or MGST3 or GSTO1 or HPGDS or GSTM4 or GSTA4 or GSTA3 or GSTA5 or GSTK1 or GSTM2 or GSTA1 or GSTA2. PMID 9380738, 12119004, 12119004, 12119004, 9380738, 12119004, 9380738, 9380738. Closed in the default model.
- 4-hydroxyestrone-2-S-glutathione → estrone-3,4-quinone + GSH in the mitochondria. MAR02084 (EC 2.5.1.18), encoded by MGST1 or GSTO2 or GSTP1 or MGST2 or GSTT2 or GSTZ1 or GSTT2B or GSTM1 or GSTM5 or GSTM3 or MGST3 or GSTO1 or HPGDS or GSTM4 or GSTA4 or GSTA3 or GSTA5 or GSTK1 or GSTM2 or GSTA1 or GSTA2. PMID 9380738, 12119004, 12119004, 12119004, 9380738, 12119004, 9380738, 9380738. Closed in the default model.
- 4-hydroxyestrone-2-S-glutathione → estrone-3,4-quinone + GSH in the endoplasmic reticulum. MAR02085 (EC 2.5.1.18), encoded by MGST1 or GSTO2 or GSTP1 or MGST2 or GSTT2 or GSTZ1 or GSTT2B or GSTM1 or GSTM5 or GSTM3 or MGST3 or GSTO1 or HPGDS or GSTM4 or GSTA4 or GSTA3 or GSTA5 or GSTK1 or GSTM2 or GSTA1 or GSTA2. PMID 9380738, 12119004, 12119004, 12119004, 9380738, 12119004, 9380738, 9380738. Closed in the default model.
- 4-hydroxyestrone-2-S-glutathione → estrone-3,4-quinone + GSH in the peroxisome. MAR02086 (EC 2.5.1.18), encoded by MGST1 or GSTO2 or GSTP1 or MGST2 or GSTT2 or GSTZ1 or GSTT2B or GSTM1 or GSTM5 or GSTM3 or MGST3 or GSTO1 or HPGDS or GSTM4 or GSTA4 or GSTA3 or GSTA5 or GSTK1 or GSTM2 or GSTA1 or GSTA2. PMID 9380738, 12119004, 12119004, 12119004, 9380738, 12119004, 9380738, 9380738. Closed in the default model.
- 17beta-estradiol-3,4-semiquinone + 2 H2O → 4-hydroxy-17beta-estradiol + H2O2 in the cytosol. MAR02088 (EC 1.11.1.7, 1.11.1.8, 1.11.2.2), encoded by MPO or TPO or PRDX6 or EPX or LPO. Closed in the default model.
- 17beta-estradiol-3,4-semiquinone + 2 H2O → 4-hydroxy-17beta-estradiol + H2O2 in the lysosome. MAR02089 (EC 1.11.1.7, 1.11.1.8, 1.11.2.2), encoded by MPO or TPO or PRDX6 or EPX or LPO. Closed in the default model.
- 17beta-estradiol-3,4-semiquinone + O2 → 17beta-estradiol-3,4-quinone + O2- in the cytosol. MAR02091, no gene assigned. PMID 9380738, 9380738, 9380738. Closed in the default model.
- 17beta-estradiol-2,3-semiquinone + 2 H2O → 2-hydroxyestradiol-17beta + H+ + H2O2 in the cytosol. MAR02099 (EC 1.11.1.7, 1.11.1.8, 1.11.2.2), encoded by MPO or TPO or PRDX6 or EPX or LPO. Closed in the default model.
- 17beta-estradiol-2,3-semiquinone + 2 H2O → 2-hydroxyestradiol-17beta + H+ + H2O2 in the lysosome. MAR02100 (EC 1.11.1.7, 1.11.1.8, 1.11.2.2), encoded by MPO or TPO or PRDX6 or EPX or LPO. Closed in the default model.
- 17beta-estradiol-2,3-semiquinone + O2 → 17beta-estradiol-2,3-quinone + H+ + O2- in the cytosol. MAR02102, no gene assigned. PMID 9380738, 9380738, 9380738. Closed in the default model.

Genes: CYP3A43, CYP2D6, CYP3A5, CYP2C18, CYP2E1, CYP2J2, CYP19A1, CYP1B1, CYP2C9, CYP2C8, CYP1A1, CYP1A2, CYP4B1, CYP2U1, CYP3A4, CYP3A7, CYP2C19, CYP2S1, CYP4F11, CYP4Z1, CYP4F12, CYP4X1, CYP4F8, CYP2B6, CYP2F1, CYP2A13, CYP2A7, CYP2A6, CYP3A7-CYP3A51P, HSD17B6, HSD17B2, HSD17B1, HSD17B7, HSD17B12, HSD17B11, HSD17B8, SULT1E1, SULT1A1, SULT1A3, ARSD, STS, ARSL, COMT, LRRC51, TOMT, MPO, TPO, PRDX6, EPX, LPO, MGST1, GSTO2, GSTP1, MGST2, GSTT2, GSTZ1, GSTT2B, GSTM1, GSTM5, GSTM3, MGST3, GSTO1, HPGDS, GSTM4, GSTA4, GSTA3, GSTA5, GSTK1, GSTM2, GSTA1, GSTA2